Anaplerotic Reactions in an organism or community that the file does not name
Subsystem of I2M19 (sirno/niche_expansion_data), a genome-scale metabolic model of an organism or community that the file does not name. It holds 5 reactions and 6 genes.
The model file names no subsystems; reactions are grouped by the subsystem or pathway that their identifiers have in BiGG, VMH, KEGG or MetaCyc, so a group may be only a fragment of its pathway.

- L-Malate + NADP+ -> CO2 + NADPH + Pyruvate in the cytosol. Malic enzyme (NADP) (EC 1.1.1.40), encoded by SEED_fig_6666666_304706_peg_2116.
- H2O + Diphosphate -> H+ + 2 Phosphate in the cytosol. Inorganic diphosphatase (EC 3.6.1.1), encoded by SEED_fig_6666666_304706_peg_1420 or SEED_fig_6666666_304706_peg_1884 or SEED_fig_6666666_304706_peg_494.
- H2O + Inorganic triphosphate -> H+ + Phosphate + Diphosphate in the cytosol. Inorganic triphosphatase (EC 3.6.1.25), encoded by SEED_fig_6666666_304706_peg_1420 or SEED_fig_6666666_304706_peg_494.
- CO2 + H2O + Phosphoenolpyruvate -> H+ + Oxaloacetate + Phosphate in the cytosol. Phosphoenolpyruvate carboxylase (EC 4.1.1.31), encoded by SEED_fig_6666666_304706_peg_2148.
- ATP + Oxaloacetate -> ADP + CO2 + Phosphoenolpyruvate in the cytosol. Phosphoenolpyruvate carboxykinase (EC 4.1.1.49), encoded by SEED_fig_6666666_304706_peg_2353.